Purine metabolism in Listeria monocytogenes serotype 1/2a str. 10-1047
Subsystem of 1196190.3 (emmamglass/PATHGENN), a genome-scale metabolic model of Listeria monocytogenes serotype 1/2a str. 10-1047. It holds 74 reactions and 89 genes.
The model file names no subsystems; reactions are grouped by the subsystem or pathway that their identifiers have in BiGG, VMH, KEGG or MetaCyc, so a group may be only a fragment of its pathway.
Identifiers like bof:FQV39_14950 are KEGG genes, often of other species, which seem to stand in for this genome's matching genes.

- ATP → PPi + H+ + cAMP in the cytosol. Adenylate Cyclase, Nucleus (EC 4.6.1.1), encoded by bof:FQV39_14950 or ter:Tery_3412 or mlg:CWB41_11695 or cap:CLDAP_05270 or puv:PUV_17270 or aba:Acid345_2395 or apm:HIMB5_00008340 or arp:NIES39_E02730 or lfs:HFV01_24045 or teh:GKE56_07695 or mmic:RN08_1798.
- H2O + cAMP → AMP + H+ in the cytosol. Adenosine 3',5'-Phosphate 5'-Nucleotidohydrolase, Nucleus (EC 3.1.4.17, 3.1.4.53), encoded by mmil:sm9_0626 or nic:DSQ20_08145 or ccoh:SAMEA4530647_0482 or fsy:FsymDg_3445 or halg:HUG10_17610.
- GTP → cGMP + PPi + H+ in the cytosol. Guanylate Cyclase, Nucleus (EC 4.6.1.1, 4.6.1.2), encoded by bof:FQV39_14950 or ter:Tery_3412 or mlg:CWB41_11695 or cap:CLDAP_05270 or puv:PUV_17270 or aba:Acid345_2395 or apm:HIMB5_00008340 or arp:NIES39_E02730 or lfs:HFV01_24045 or teh:GKE56_07695 or mmic:RN08_1798.
- PRPP + XAN → XMP + PPi + H+ in the cytosol. Xmp:Pyrophosphate Phosphoribosyltransferase (EC 2.4.2.22, 2.4.2.8), encoded by esg:EsVE80_15250 or lmn:LM5578_2086 or lmo:lmo0219.
- IMP + H2O + NAD ⇌ NADH + H+ + XMP in the cytosol. IMP dehydrogenase (EC 1.1.1.205), encoded by lmo:lmo0132 or lmo:lmo2758 or mif:Metin_1180 or halp:DOS48_04445.
- H2O + XMP → Xanthosine + Phosphate in the cytosol. Xanthosine 5'-Phosphate Phosphohydrolase (EC 3.1.3.5), encoded by pdh:B9T62_01610 or bih:BIP78_1623 or pbut:DTO10_09525 or lmr:LMR479A_0138.
- ATP + NH3 + XMP → PPi + AMP + 3 H+ + GMP in the cytosol. Gmp Synthetase (EC 6.3.4.1, 6.3.5.2), encoded by lmn:LM5578_1179 or lpp:lpp2859.
- H2O + GMP ⇌ Guanosine + Phosphate in the cytosol. 5'-AMP nucleotidase (EC 3.1.3.5), encoded by pdh:B9T62_01610 or bih:BIP78_1623 or pbut:DTO10_09525 or lmr:LMR479A_0138.
- ATP + H+ + GMP ⇌ ADP + GDP in the cytosol. Guanylate Kinase (EC 2.7.4.8), encoded by lmn:LM5578_2029.
- H2O + ATP + L-Glutamine + XMP → PPi + AMP + L-Glutamate + 3 H+ + GMP in the cytosol. GMP synthase (EC 6.3.5.2), encoded by lmn:LM5578_1179 or lpp:lpp2859.
- Guanine + PRPP → GMP + PPi + H+ in the cytosol. Diphosphate 5-Phospho-Alpha-D-Ribosyltransferase (EC 2.4.2.22, 2.4.2.7, 2.4.2.8), encoded by esg:EsVE80_15250 or syf:Synpcc7942_2454 or lmn:LM5578_2086 or lmo:lmo0219 or lmo:lmo1524.
- H2O + AMP → Adenosine + Phosphate in the cytosol. 5'-Nucleotidase (EC 3.1.3.5), encoded by pdh:B9T62_01610 or bih:BIP78_1623 or pbut:DTO10_09525 or lmr:LMR479A_0138.
- Phosphate + Adenosine ⇌ Adenine + Ribose 1-phosphate in the cytosol. Purine Nucleoside Phosphorylase (EC 2.4.2.1), encoded by lmo:lmo1856 or lmo:lmo1953.
- Adenine + PRPP → PPi + AMP + H+ in the cytosol. ADENPRIBOSYLTRAN-RXN (EC 2.4.2.7, 2.4.2.8), encoded by syf:Synpcc7942_2454 or lmo:lmo1524.
- H2O + H+ + Adenine ⇌ HYXN + NH3 in the cytosol. Adenine aminohydrolase (EC 3.5.4.2), encoded by lmn:LM5578_1942.
- PRPP + HYXN → PPi + H+ + IMP in the cytosol. Hypoxanthine Phosphoribosyltransferase (EC 2.4.2.8), encoded by lmo:lmo0219.
- H2O + IMP ⇌ Inosine + Phosphate in the cytosol. 5'-AMP nucleotidase (EC 3.1.3.5, 3.1.3.99), encoded by pdh:B9T62_01610 or bih:BIP78_1623 or pbut:DTO10_09525 or lmr:LMR479A_0138.
- GTP + L-Aspartate + IMP → Phosphate + GDP + 2 H+ + Adenylosuccinate in the cytosol. ADENYLOSUCCINATE-SYNTHASE-RXN (EC 6.3.4.4), encoded by lmo:lmo0055.
- Adenylosuccinate ⇌ AMP + Fumarate in the cytosol. 6-N-(1,2-dicarboxyethyl)AMP AMP-lyase (EC 4.3.2.2), encoded by lmn:LM5578_1973.
- SAICAR ⇌ Fumarate + AICAR in the cytosol. 6-N-(1,2-Dicarboxyethyl)Amp Amp-Lyase (EC 4.3.2.2), encoded by lmn:LM5578_1973.
- 10-Formyltetrahydrofolate + AICAR ⇌ FAICAR + Tetrahydrofolate in the cytosol. 10-Formyltetrahydrofolate:5'-phosphoribosyl-5-amino-4- (EC 2.1.2.3), encoded by lmo:lmo1765.
- 10-Formyltetrahydrofolate + GAR ⇌ H+ + Tetrahydrofolate + N-Formyl-GAR in the cytosol. Phosphoribosylglycinamide Formyltransferase (EC 2.1.2.2), encoded by lmo:lmo1766.
- N-Formyl-GAR + H2O + ATP + L-Glutamine → ADP + Phosphate + L-Glutamate + H+ + 5'-Phosphoribosylformylglycinamidine in the cytosol. Phosphoribosylformylglycinamidine Synthase (EC 6.3.5.3), encoded by taci:TDSAC_1210 or tnr:Thena_1233 or hco:LOKO_01542.
- 5'-Phosphoribosylformylglycinamidine + ATP ⇌ Phosphate + AIR + ADP + H+ in the cytosol. Phosphoribosylformylglycinamidine Cyclo-Ligase (EC 6.3.3.1), encoded by clt:CM240_2724 or lmn:LM5578_1967 or ruk:A4V00_16220.
- ATP + H2CO3 + AIR → 5-phosphoribosyl-5-carboxyaminoimidazole + ADP + Phosphate + 2 H+ in the cytosol. 5-Amino-1-(5-Phospho-D-Ribosyl)Imidazole:Carbon-Dioxide Ligase (Adp-Forming) (EC 6.3.4.18), encoded by lmo:lmo1774.
- FAICAR → H2O + IMP in the cytosol. IMP 1,2-hydrolase (decyclizing) (EC 2.1.2.3, 3.5.4.10), encoded by lmo:lmo1765.
- HYXN + Ribose 1-phosphate → Phosphate + Inosine in the cytosol. Inosine:Phosphate Alpha-D-Ribosyltransferase (EC 2.4.2.1, 2.4.2.15), encoded by lmo:lmo1856 or lmo:lmo1953.
- HYXN + deoxyribose-1-phosphate → Deoxyinosine + Phosphate in the cytosol. Deoxyinosine:orthophosphate ribosyltransferase (EC 2.4.2.1, 2.4.2.4), encoded by lmo:lmo1856 or lmo:lmo1953.
- Adenine + deoxyribose-1-phosphate → Phosphate + Deoxyadenosine in the cytosol. Deoxyadenosine:orthophosphate ribosyltransferase (EC 2.4.2.1), encoded by lmo:lmo1856 or lmo:lmo1953.
- ATP + Deoxyadenosine ⇌ ADP + H+ + dAMP in the cytosol. ATP:deoxyadenosine 5'-phosphotransferase (EC 2.7.1.76), encoded by ldl:LBU_1779.
- dAMP + H2O → Deoxyadenosine + Phosphate in the cytosol. 2'-Deoxyadenosine 5'-monophosphate phosphohydrolase (EC 3.1.3.5), encoded by pdh:B9T62_01610 or bih:BIP78_1623 or pbut:DTO10_09525 or prq:CYG50_02685 or lmr:LMR479A_0138.
- ATP + H+ + dAMP ⇌ dADP + ADP in the cytosol. Atp:Damp Phosphotransferase (EC 2.7.4.11, 2.7.4.3), encoded by lmo:lmo2611.
- ADP + trdrd ⇌ H2O + dADP + trdox in the cytosol. 2'-Deoxyadenosine 5'-diphosphate:oxidized-thioredoxin (EC 1.17.4.1), encoded by lmo:lmo2155 or lmo:lmo2154 or naa:Nps_03390.
- Phosphoenolpyruvate + H+ + dADP ⇌ dATP + Pyruvate in the cytosol. dATP:pyruvate 2-O-phosphotransferase (EC 2.7.1.40), encoded by lmo:lmo1570.
- GDP + Phosphoenolpyruvate + H+ ⇌ Pyruvate + GTP in the cytosol. GTP:pyruvate 2-O-phosphotransferase (EC 2.7.1.40), encoded by lmo:lmo1570.
- Phosphoenolpyruvate + H+ + dGDP ⇌ Pyruvate + dGTP in the cytosol. dATP:pyruvate O2-phosphotransferase (EC 2.7.1.40), encoded by lmo:lmo1570.
- dGTP + H2O → PPi + 2 H+ + dGMP in the cytosol. 2'-Deoxyguanosine 5'-triphosphate diphosphohydrolase (EC 3.6.1.-, 3.6.1.19), encoded by ntr:B0W44_04475 or gct:GC56T3_0826 or lmn:LM5578_1312.
- dGMP + H2O → Deoxyguanosine + Phosphate in the cytosol. 2'-Deoxyguanosine 5'-monophosphate phosphohydrolase (EC 3.1.3.5), encoded by pdh:B9T62_01610 or bih:BIP78_1623 or pbut:DTO10_09525 or prq:CYG50_02685 or lmr:LMR479A_0138.
- H2O + dGTP ⇌ Deoxyguanosine + H+ + Triphosphate in the cytosol. dGTP triphosphohydrolase (EC 3.1.5.1), encoded by lmo:lmo2657.
- ATP + H+ + dGMP ⇌ ADP + dGDP in the cytosol. Dgmp Phosphotransferase (EC 2.7.4.12, 2.7.4.8), encoded by lmn:LM5578_2029.
- GDP + trdrd ⇌ dGDP + H2O + trdox in the cytosol. 2'-Deoxyguanosine 5'-diphosphate:oxidized-thioredoxin (EC 1.17.4.1), encoded by lmo:lmo2155 or lmo:lmo2154 or naa:Nps_03390.
- ATP + dGDP ⇌ ADP + dGTP in the cytosol. Dgdp Phosphotransferase (EC 2.7.4.6), encoded by lmo:lmo1929.
- ATP + dADP ⇌ ADP + dATP in the cytosol. Dadp Phosphotransferase (EC 2.7.4.6), encoded by lmo:lmo1929.
- XAN + Ribose 1-phosphate → Phosphate + Xanthosine in the cytosol. Xanthosine:Orthophosphate Ribosyltransferase (EC 2.4.2.-, 2.4.2.1), encoded by lmo:lmo1856 or lmo:lmo1953.
- Guanine + Ribose 1-phosphate → Phosphate + Guanosine in the cytosol. Purine Nucleoside Phosphorylase (EC 2.4.2.1, 2.4.2.15), encoded by lmo:lmo1856 or lmo:lmo1953.
- H2O + ATP → ADP + Phosphate + H+ in the cytosol. 3.6.4.9-RXN (EC 3.6.1.15, 3.6.1.3, 3.6.1.5), encoded by aft:BBF96_01750 or mmet:MCMEM_1083 or gps:C427_1952 or lmn:LM5578_2055 or aaxa:NCTC10138_00241 or cmq:B840_02390 or crn:CAR_c19150 or saf:SULAZ_1426.
- ADP + 2 H+ + Carbamoylphosphate → ATP + CO2 + NH3 in the cytosol. ATP:carbamate phosphotransferase (EC 2.7.2.2), encoded by lmo:lmo0039.
- XTP + H2O → PPi + 2 H+ + XMP in the cytosol. XTP pyrophosphohydrolase (EC 3.6.1.-, 3.6.1.19, 3.6.1.66), encoded by ntr:B0W44_04475 or gct:GC56T3_0826 or lmn:LM5578_1312.
- H2O + GTP → PPi + 2 H+ + GMP in the cytosol. GTP diphosphohydrolase (diphosphate-forming) (EC 3.6.1.19, 3.6.1.8), encoded by ntr:B0W44_04475 or gct:GC56T3_0826 or lmn:LM5578_1312.
- APS + ATP → Sulfate + H+ + AppppA in the cytosol. APS:ATP adenylyltransferase (EC 2.7.7.53), encoded by mmal:CKJ54_13250.
- AppppA + H2O ⇌ 2 ADP in the cytosol. Bis(5'-Nucleosyl)-Tetraphosphatase (Symmetrical) (EC 3.6.1.41), encoded by asw:CVS48_18750.
- ATP + ADP → Phosphate + H+ + AppppA in the cytosol. ADP:ATP adenylyltransferase (EC 2.7.7.53), encoded by mmal:CKJ54_13250.
- ATP + AMP + H+ ⇌ 2 ADP in the cytosol. Adenylokinase (EC 2.7.4.3), encoded by lmo:lmo2611.
- 5-Amino-4-imidazolecarboxyamide + PRPP → AICAR + PPi + H+ in the cytosol. 1-(5'-Phosphoribosyl)-5-Amino-4-Imidazolecarboxamide:Pyrophosphate Phosphoribosyltransferase (EC 2.4.2.7), encoded by syf:Synpcc7942_2454 or lmo:lmo1524.
- PPi + APS → ATP + Sulfate in the cytosol. Sulfate Adenylyltransferase (EC 2.7.7.4), encoded by fer:FNB15_04195 or bsk:BCA52141_I1379 or dvn:HQ394_03370 or pmob:HG718_01310 or nio:NITINOP_1277 or rpe:RPE_1761.
- ATP + APS ⇌ ADP + 3-phosphoadenylylsulfate + H+ in the cytosol. Adenylylsulfate Kinase (EC 2.7.1.25), encoded by fer:FNB15_04195 or bsk:BCA52141_I1379 or dvn:HQ394_03370 or pmob:HG718_01310 or nio:NITINOP_1277 or rpe:RPE_1761.
- ApppA + H2O → ADP + AMP + H+ in the cytosol. Bis(5'-Adenosyl)-Triphosphatase (EC 3.6.1.29), encoded by kdi:Krodi_0287.
- ADPribose + H2O → AMP + 2 H+ + ribose-5-phosphate in the cytosol. Adp-Ribose Pyrophosphatase (EC 3.6.1.-, 3.6.1.13, 3.6.1.21), encoded by lmo:lmo1965 or masy:DPH57_01655.
- IDP + ATP ⇌ ADP + ITP in the cytosol. ATP:IDP phosphotransferase (EC 2.7.4.6), encoded by lmo:lmo1929.
- ITP + H2O → PPi + 2 H+ + IMP in the cytosol. Inosine 5'-triphosphate pyrophosphohydrolase (EC 3.6.1.-, 3.6.1.19, 3.6.1.8), encoded by ntr:B0W44_04475 or gct:GC56T3_0826 or lmn:LM5578_1312.
- →. ATP:ADP phosphatransferase, encoded by lmo:lmo1929. Closed in the default model.
- ATP + GDP ⇌ ADP + GTP in the cytosol. Gdp Phosphotransferase (EC 2.7.4.6), encoded by lmo:lmo1929.
- dIDP + ATP ⇌ dITP + ADP in the cytosol. Atp:Didp Phosphotransferase (EC 2.7.4.6), encoded by lmo:lmo1929.
- dITP + H2O → dIMP + PPi + 2 H+ in the cytosol. 2'-Deoxyinosine-5'-triphosphate pyrophosphohydrolase (EC 3.6.1.-, 3.6.1.19), encoded by ntr:B0W44_04475 or gct:GC56T3_0826 or lmn:LM5578_1312.
- ATP + GTP ⇌ AMP + 2 H+ + Guanosine 5'-triphosphate,3'-diphosphate in the cytosol. Gtp Diphosphokinase (EC 2.7.6.5), encoded by lmo:lmo0967 or lmo:lmo1523 or lmn:LM5578_0881.
- Guanosine 5'-triphosphate,3'-diphosphate + H2O → Guanosine 3',5'-bis(diphosphate) + Phosphate + H+ in the cytosol. Guanosine-5'-Triphosphate,3'-Diphosphate Pyrophosphatase (EC 3.6.1.11, 3.6.1.40), encoded by tav:G4V39_10830.
- H2O + Guanosine 3',5'-bis(diphosphate) → PPi + GDP in the cytosol. Guanosine-3',5'-bis(diphosphate) 3'-pyrophosphohydrolase (EC 3.1.7.2), encoded by bmd:BMD_2402 or lmo:lmo1523.
- 5'-Phosphoribosyl-4-carboxy-5-aminoimidazole + ATP + L-Aspartate → SAICAR + ADP + Phosphate + 2 H+ in the cytosol. Phosphoribosylaminoimidazole-Succinocarboxamide Synthetase (EC 6.3.2.6), encoded by lmn:LM5578_1972.
- Allantoate + H2O + 2 H+ ⇌ Ureidoglycine + CO2 + NH3 in the cytosol. Allantoate deiminase (EC 3.5.3.9), encoded by lmo:lmo0537.
- 5'-Phosphoribosyl-4-carboxy-5-aminoimidazole → H+ + 5-phosphoribosyl-5-carboxyaminoimidazole in the cytosol. 5-carboxyamino-1-(5-phospho-D-ribosyl)imidazole carboxymutase (EC 5.4.99.18), encoded by lmo:lmo1775.
- Guanine + deoxyribose-1-phosphate → Phosphate + Deoxyguanosine in the cytosol. Deoxyguanosine:orthophosphate ribosyltransferase (EC 2.4.2.1, 2.4.2.4), encoded by lmo:lmo1856 or lmo:lmo1953.
- H2O + L-Glutamine + PRPP → PPi + L-Glutamate + H+ + 5-Phosphoribosylamine in the cytosol. Glutamine Ribosylpyrophosphate 5-Phosphate Amidotransferase (EC 2.4.2.14), encoded by lmn:LM5578_1968.
- 5-Phosphoribosylamine + ATP + Glycine → ADP + Phosphate + H+ + GAR in the cytosol. Phosphoribosylglycinamide Synthetase (EC 6.3.4.13), encoded by lmn:LM5578_1964.
- Urate + NADH + O2 + H+ → 5-Hydroxyisourate + H2O + NAD in the cytosol. Urate,Nadh:Oxygen Oxidoreductase (5-Hydroxyisourate Forming) (EC 1.14.13.113), encoded by kgy:EHF36_08190.

Genes: bof:FQV39_14950, ter:Tery_3412, mlg:CWB41_11695, cap:CLDAP_05270, puv:PUV_17270, aba:Acid345_2395, apm:HIMB5_00008340, arp:NIES39_E02730, lfs:HFV01_24045, teh:GKE56_07695, mmic:RN08_1798, clt:CM240_2724, lmn:LM5578_1967, ruk:A4V00_16220, esg:EsVE80_15250, lmn:LM5578_2086, lmo:lmo0219, syf:Synpcc7942_2454, lmo:lmo1524, lmo:lmo0132, lmo:lmo2758, mif:Metin_1180, halp:DOS48_04445, pdh:B9T62_01610, bih:BIP78_1623, pbut:DTO10_09525, lmr:LMR479A_0138, prq:CYG50_02685, lmn:LM5578_1179, lpp:lpp2859, mmil:sm9_0626, nic:DSQ20_08145, ccoh:SAMEA4530647_0482, fsy:FsymDg_3445, halg:HUG10_17610, aft:BBF96_01750, mmet:MCMEM_1083, gps:C427_1952, lmn:LM5578_2055, aaxa:NCTC10138_00241, cmq:B840_02390, crn:CAR_c19150, saf:SULAZ_1426, lmo:lmo0039, asw:CVS48_18750, ntr:B0W44_04475, gct:GC56T3_0826, lmn:LM5578_1312, lmo:lmo1774, mmal:CKJ54_13250, lmo:lmo2611, tav:G4V39_10830, lmo:lmo2155, lmo:lmo2154, naa:Nps_03390, bmd:BMD_2402, lmo:lmo1523, lmo:lmo1570, fer:FNB15_04195, bsk:BCA52141_I1379, dvn:HQ394_03370, pmob:HG718_01310, nio:NITINOP_1277, rpe:RPE_1761, kdi:Krodi_0287, taci:TDSAC_1210, tnr:Thena_1233, hco:LOKO_01542, ldl:LBU_1779, lmn:LM5578_2029, lmo:lmo2657, lmo:lmo1965, masy:DPH57_01655, lmo:lmo1929, lmo:lmo1766, lmo:lmo0967, lmn:LM5578_0881, lmn:LM5578_1972, lmo:lmo1765, lmn:LM5578_1973, lmo:lmo0055, lmn:LM5578_1942, lmo:lmo0537, lmo:lmo1775, lmn:LM5578_1964, lmo:lmo1856, lmo:lmo1953, lmn:LM5578_1968, kgy:EHF36_08190